One subsystem of 1653434.0 (lanl/friendlyNets), a genome-scale metabolic model of Sellimonas intestinalis: 4 reactions and 6 genes.
The model file names no subsystems; reactions are grouped by the subsystem or pathway that their identifiers have in BiGG, VMH, KEGG or MetaCyc, so a group may be only a fragment of its pathway.

- Tartrate => H2O + Oxaloacetate in the cytosol. (R,R)-tartrate hydro-lyase (oxaloacetate-forming) (EC 4.2.1.32), encoded by UOX63144.1 or UOX63145.1.
- 4-Hydroxy-2-oxoglutarate <=> Pyruvate + Glyoxalate in the cytosol. 4-hydroxy-2-oxoglutarate glyoxylate-lyase (pyruvate-forming) (EC 4.1.3.16, 4.1.3.42), encoded by UOX62851.1 and UOX62851.1.
- NAD + Formate => NADH + CO2 in the cytosol. Formate:NAD+ oxidoreductase (EC 1.17.1.9, 1.2.1.2), encoded by UOX62497.1.
- 2-Phosphoglycolate + H2O => Glycolate + Phosphate in the cytosol. 2-Phosphoglycolate phosphohydrolase (EC 3.1.3.18), encoded by UOX63781.1 or UOX61413.1.

Genes: UOX63144.1, UOX63145.1, UOX62851.1, UOX62497.1, UOX63781.1, UOX61413.1

Subsystem: Glyoxylate and dicarboxylate metabolism